BiGGr 562_50214: Folate Metabolism
Organism: Escherichia coli (genome 562.50214)
7 reactions and 8 genes.
The model file names no subsystems; reactions are grouped by the subsystem or pathway that their identifiers have in BiGG, VMH, KEGG or MetaCyc, so a group may be only a fragment of its pathway.

reaction | equation | compartment | EC | gene rule | PMID
GCALDD: Glycolaldehyde dehydrogenase | (Z)-1,2-ethenediol + H2O + NAD(1-) -> glycolate + 2 hydron + NADH(2-) | cytosol | 1.2.1.21 | JFBCMFDJ_03241 | -
MTHFC_1: methenyltetrahydrofolate cyclohydrolase | H2O + (6R)-5,10-methenyltetrahydrofolate <-> (6R)-10-formyltetrahydrofolate(2-) + hydron | cytosol | 1.5.1.15, 3.5.4.9 | JFBCMFDJ_04192 | -
FTHFD: formyltetrahydrofolate deformylase | (6R)-10-formyltetrahydrofolate(2-) + H2O -> formate + hydron + (6S)-5,6,7,8-tetrahydrofolate(2-) | cytosol | 3.5.1.10 | JFBCMFDJ_03460 | -
FTHFLi: formate-tetrahydrofolate ligase | ATP(4-) + formate + (6S)-5,6,7,8-tetrahydrofolate(2-) -> (6R)-10-formyltetrahydrofolate(2-) + ADP(3-) + phosphate | cytosol | 6.3.4.3 | - | -
GLYCL: Glycine Cleavage System | glycine + NAD(1-) + (6S)-5,6,7,8-tetrahydrofolate(2-) -> CO2 + (6R)-5,10-methylenetetrahydrofolate(2-) + NADH(2-) + ammonium | cytosol | 1.4.4.2, 1.8.1.4, 2.1.2.10 | JFBCMFDJ_01636 and JFBCMFDJ_01637 and JFBCMFDJ_04604 and JFBCMFDJ_01635 | -
MTHFD: methylenetetrahydrofolate dehydrogenase (NADP) | (6R)-5,10-methylenetetrahydrofolate(2-) + NADP(3-) <-> (6R)-5,10-methenyltetrahydrofolate + NADPH(4-) | cytosol | 1.5.1.5 | JFBCMFDJ_04192 | -
THFAT: Aminomethyltransferase | H2O + (6R)-5,10-methenyltetrahydrofolate -> (6S)-5-formyltetrahydrofolate(2-) + hydron | cytosol | 2.1.2.10 | JFBCMFDJ_01978 | -